One subsystem of AGORA2 Streptococcus pneumoniae 357, a genome-scale metabolic model of Streptococcus pneumoniae 357, version 2.01: 53 reactions and 24 genes.

1. Adenylate Kinase, EC 2.7.4.3
   AMP + ATP <=> 2 ADP  (cytosol)
   Genes: 1238422.3.45_17.peg
   Rhea 12976; KEGG R00127; MetaNetX MNXR95450

2. adenylate kinase (Inorganic triphosphate), EC 2.7.4.3
   AMP + triphosphate(5-) <=> ADP + Diphosphate  (cytosol)
   Genes: C944_RS13600
   MetaNetX MNXR480

3. Adentylate Kinase (GTP), EC 2.7.4.10, 2.7.4.4
   AMP + GTP <=> ADP + GDP  (cytosol)
   Genes: 1238422.3.45_17.peg
   MetaNetX MNXR95452

4. Adenylate Cyclase, EC 4.6.1.1
   ATP => 3,5-cyclic AMP(1-) + Diphosphate  (cytosol)
   Genes: C944_RS22435 or C944_RS22435
   Rhea 15392; KEGG R00089; MetaNetX MNXR95444

5. ADPribose Diphosphatase, EC 3.6.1.13
   ADPribose + H2O => AMP + 2 H+ + alpha-D-Ribose 5-phosphate  (cytosol)
   Genes: C944_RS17485
   MetaNetX MNXR95480

6. 3, 5-Bisphosphate Nucleotidase, EC 3.1.3.7, 3.1.3.97
   H2O + adenosine 3,5-bismonophosphate(4-) => AMP + phosphate  (cytosol)
   Rhea 10043; KEGG R00188; MetaNetX MNXR96321

7. ATPcytidine 5-Phosphotransferase, EC 2.7.1.213, 2.7.1.48
   ATP + Cytidine => ADP + CMP + H+  (cytosol)
   Genes: C944_RS15295
   Rhea 24677; KEGG R00513; MetaNetX MNXR97041

8. cytidine kinase (GTP), EC 2.7.1.213, 2.7.1.48
   Cytidine + GTP => CMP + GDP + H+  (cytosol)
   Genes: C944_RS15295
   Rhea 28165; KEGG R00517; MetaNetX MNXR97042

9. Cytidylate Kinase (CMP), EC 2.7.4.14, 2.7.4.25
   ATP + CMP <=> ADP + CDP  (cytosol)
   Genes: C944_RS15995
   Rhea 11603; KEGG R00512; MetaNetX MNXR97047

10. adenylate kinase (CTP)
   AMP + CTP <=> ADP + CDP  (cytosol)
   Genes: 1238422.3.45_17.peg

11. Nucleoside-Diphosphate Kinase (ATP:CDP), EC 2.7.4.6
   ATP + CDP <=> ADP + CTP  (cytosol)
   Genes: C944_RS16460
   Rhea 25240; KEGG R00570; MetaNetX MNXR101936

12. ribonucleoside-triphosphate reductase (CTP), EC 1.17.4.2
   CTP + Reduced thioredoxin => dCTP + H2O + Oxidized thioredoxin  (cytosol)
   Genes: C944_RS13735
   KEGG R02022; MetaNetX MNXR104076

13. adenylate kinase (dCTP)
   AMP + dCTP <=> ADP + dCDP  (cytosol)
   Genes: 1238422.3.45_17.peg

14. Cytidylate Kinase (dCMP), EC 2.7.4.13, 2.7.4.14, 2.7.4.25
   ATP + dCMP <=> ADP + dCDP  (cytosol)
   Genes: C944_RS15995
   Rhea 25097; KEGG R01665; MetaNetX MNXR97053

15. Nucleoside-Diphosphate Kinase (ATP:dCDP), EC 2.7.4.6
   ATP + dCDP <=> ADP + dCTP  (cytosol)
   Genes: C944_RS16460
   Rhea 27681; KEGG R02326; MetaNetX MNXR101939

16. Ribonucleoside-Diphosphate Reductase (CDP), EC 1.17.4.1
   CDP + Reduced thioredoxin => dCDP + H2O + Oxidized thioredoxin  (cytosol)
   Genes: C944_RS21810 and C944_RS21815 and C944_RS13870
   KEGG R02024; MetaNetX MNXR104064

17. Deoxyguanylate Kinase (dGMP:ATP), EC 2.7.4.12, 2.7.4.13, 2.7.4.8
   ATP + dGMP <=> ADP + dGDP  (cytosol)
   Genes: C944_RS22130
   Rhea 12700; KEGG R02090; MetaNetX MNXR97320

18. adenylate kinase (dGTP)
   AMP + dGTP <=> ADP + dGDP  (cytosol)
   Genes: 1238422.3.45_17.peg

19. Nucleoside-Diphosphate Kinase (ATP:dGDP), EC 2.7.4.6
   ATP + dGDP <=> ADP + dGTP  (cytosol)
   Genes: C944_RS16460
   Rhea 27693; KEGG R01857; MetaNetX MNXR96118

20. Deoxyuridine Kinase (ATP:Deoxyuridine), EC 2.7.1.145, 2.7.1.21
   ATP + Deoxyuridine => ADP + dUMP + H+  (cytosol)
   Genes: C944_RS18565
   Rhea 28209; KEGG R02099; MetaNetX MNXR97817

21. Thymidylate Synthase, EC 2.1.1.45
   dUMP + 5,10-Methylenetetrahydrofolate => 7,8-Dihydrofolate + dTMP  (cytosol)
   Genes: 1238422.3.1450_20.peg
   KEGG R02101; MetaNetX MNXR104889

22. DTMP Kinase, EC 2.7.4.12, 2.7.4.13, 2.7.4.9
   ATP + dTMP => ADP + dTDP  (cytosol)
   Rhea 13520; KEGG R02094; MetaNetX MNXR97804

23. adenylate kinase (dTTP)
   AMP + dTTP <=> ADP + dTDP  (cytosol)
   Genes: 1238422.3.45_17.peg

24. Nucleoside-Diphosphate Kinase (ATP:dTDP), EC 2.7.4.6
   ATP + dTDP <=> ADP + dTTP  (cytosol)
   Genes: C944_RS16460
   Rhea 27685; KEGG R02093; MetaNetX MNXR101937

25. Deoxyuridine Phosphorylase, EC 2.4.2.1, 2.4.2.2, 2.4.2.3, 2.4.2.4
   Deoxyuridine + phosphate <=> 2-Deoxy-D-ribose 1-phosphate + uracil  (cytosol)
   Genes: (C944_RS21160 or C944_RS21140) or C944_RS21110
   Rhea 22827; KEGG R02484; MetaNetX MNXR97818

26. Nucleoside-Diphosphate Kinase (ATP:GDP), EC 2.7.4.6
   ATP + GDP <=> ADP + GTP  (cytosol)
   Genes: C944_RS16460
   Rhea 27689; KEGG R00330; MetaNetX MNXR96119

27. Nucleoside-Diphosphate Kinase (ATP:UDP), EC 2.7.4.6
   ATP + UDP <=> ADP + UTP  (cytosol)
   Genes: 1238422.3.677_16.peg
   Rhea 25101; KEGG R00156; MetaNetX MNXR101935

28. UTPcytidine 5-phosphotransferase, EC 2.7.1.48
   Cytidine + UTP => CMP + H+ + UDP  (cytosol)
   Genes: C944_RS15295
   MetaNetX MNXR73672

29. ribonucleoside-triphosphate reductase (UTP), EC 1.17.4.2
   Reduced thioredoxin + UTP => dUTP + H2O + Oxidized thioredoxin  (cytosol)
   Genes: C944_RS13735
   KEGG R02023; MetaNetX MNXR104079

30. adenylate kinase (dUTP)
   AMP + dUTP <=> ADP + dUDP  (cytosol)
   Genes: 1238422.3.45_17.peg

31. Nucleoside-Diphosphate Kinase (ATP:dUDP), EC 2.7.4.6
   ATP + dUDP <=> ADP + dUTP  (cytosol)
   Genes: C944_RS16460
   Rhea 28585; KEGG R02331; MetaNetX MNXR101938

32. Uridine triphosphate:AMP phosphotransferase, EC 2.7.4.10
   AMP + UTP <=> ADP + UDP  (cytosol)
   Genes: 1238422.3.45_17.peg
   MetaNetX MNXR73615

33. guanosine-3,5-bis(diphosphate) 3-diphosphatase, EC 3.1.7.2
   H2O + Guanosine 3,5-bis(diphosphate) => GDP + Diphosphate  (cytosol)
   Genes: C944_RS20870
   MetaNetX MNXR69771

34. Purine-Nucleoside Phosphorylase (Adenosine), EC 2.4.2.1
   Adenosine + phosphate <=> Adenine + alpha-D-Ribose 1-phosphate  (cytosol)
   Genes: C944_RS21160 or C944_RS21140
   Rhea 27645; KEGG R01561; MetaNetX MNXR103343

35. Purine-Nucleoside Phosphorylase (Xanthosine), EC 2.4.2.-, 2.4.2.1
   phosphate + xanthosine <=> alpha-D-Ribose 1-phosphate + Xanthine  (cytosol)
   Genes: C944_RS21140 or C944_RS21160
   Rhea 27641; KEGG R02297; MetaNetX MNXR103349

36. Ribonucleoside-Diphosphate Reductase (ADP), EC 1.17.4.1
   ADP + Reduced thioredoxin => dADP + H2O + Oxidized thioredoxin  (cytosol)
   Genes: C944_RS13870 and C944_RS21815 and C944_RS21810
   KEGG R02017; MetaNetX MNXR104060

37. adenylate kinase (dATP)
   AMP + dATP <=> ADP + dADP  (cytosol)
   Genes: 1238422.3.45_17.peg

38. guanylate kinase (GMPdATP), EC 2.7.4.8
   dATP + GMP <=> dADP + GDP  (cytosol)
   Genes: C944_RS22130
   MetaNetX MNXR69139

39. Nucleoside-Diphosphate Kinase (ATP:dADP), EC 2.7.4.6
   ATP + dADP <=> ADP + dATP  (cytosol)
   Genes: C944_RS16460
   Rhea 27677; KEGG R01137; MetaNetX MNXR101940

40. ATP:AMP Phosphotransferase Ec:2.7.4.11
   ATP + dAMP(2-) <=> ADP + dADP  (cytosol)
   Genes: C944_RS13600
   MetaNetX MNXR68634

41. Ribonucleoside-Diphosphate Reductase (GDP), EC 1.17.4.1
   GDP + Reduced thioredoxin => dGDP + H2O + Oxidized thioredoxin  (cytosol)
   Genes: C944_RS21810 and C944_RS21815 and C944_RS13870
   KEGG R02019; MetaNetX MNXR104062

42. Ribonucleoside-Diphosphate Reductase (UDP), EC 1.17.4.1
   Reduced thioredoxin + UDP => dUDP + H2O + Oxidized thioredoxin  (cytosol)
   Genes: C944_RS13870 and C944_RS21815 and C944_RS21810
   KEGG R02018; MetaNetX MNXR104066

43. ribonucleoside-triphosphate reductase (ATP), EC 1.17.4.2
   ATP + Reduced thioredoxin => dATP + H2O + Oxidized thioredoxin  (cytosol)
   Genes: C944_RS13735
   KEGG R02014; MetaNetX MNXR104070

44. ribonucleoside-triphosphate reductase (GTP), EC 1.17.4.2
   GTP + Reduced thioredoxin => dGTP + H2O + Oxidized thioredoxin  (cytosol)
   Genes: C944_RS13735
   KEGG R02020; MetaNetX MNXR104073

45. Thymidine Kinase (ATP:Thymidine), EC 2.7.1.145, 2.7.1.21
   ATP + Thymidine => ADP + dTMP + H+  (cytosol)
   Genes: C944_RS18565
   KEGG R01567; MetaNetX MNXR104885

46. UMP Kinase, EC 2.7.4.14, 2.7.4.22, 2.7.4.4
   ATP + UMP <=> ADP + UDP  (cytosol)
   KEGG R00158; MetaNetX MNXR105118

47. Adenylosuccinate Synthase, EC 6.3.4.4
   L-aspartate + GTP + IMP => N6-(1,2-Dicarboxyethyl)-AMP + GDP + 2 H+ + phosphate  (cytosol)
   Genes: 1238422.3.2122.peg
   Rhea 15756; KEGG R01135; MetaNetX MNXR95495

48. ITPcytidine 5-phosphotransferase, EC 2.7.4.14
   Cytidine + ITP(3-) => CMP + H+ + IDP(3-)  (cytosol)
   Genes: C944_RS15995
   MetaNetX MNXR73711

49. Nucleoside-Diphosphate Kinase (ATP:IDP), EC 2.7.4.6
   ATP + IDP(3-) <=> ADP + ITP(3-)  (cytosol)
   Genes: C944_RS16460
   Rhea 30350; KEGG R00722; MetaNetX MNXR101941

50. Guanylate Kinase (GMP:ATP), EC 2.7.4.8
   ATP + GMP <=> ADP + GDP  (cytosol)
   Genes: C944_RS22130
   Rhea 20783; KEGG R00332; MetaNetX MNXR100144

51. GMP Reductase, EC 1.7.1.7
   GMP + 2 H+ + NADPH => IMP + NADP+ + Ammonium  (cytosol)
   Genes: 1238422.3.455.peg or 1238422.3.456.peg
   Rhea 17188; KEGG R01134; MetaNetX MNXR100382

52. IMP Dehydrogenase, EC 1.1.1.205
   H2O + IMP + NAD+ => H+ + NADH + Xanthosine 5-phosphate  (cytosol)
   Genes: 1238422.3.1478_21.peg
   Rhea 11711; KEGG R01130; MetaNetX MNXR100830

53. GMP Synthase, EC 6.3.5.2
   ATP + L-glutamine + H2O + Xanthosine 5-phosphate => AMP + L-glutamate + GMP + 2 H+ + Diphosphate  (cytosol)
   Genes: 1238422.3.1077_17.peg
   Rhea 11683; KEGG R01231; MetaNetX MNXR100384

Subsystem: Nucleotide interconversion